Thiamine metabolism in Enterococcus faecalis 7330257 1
Subsystem of AGORA2 Enterococcus faecalis 7330257 1, a genome-scale metabolic model of Enterococcus faecalis 7330257 1, version 2.01. It holds 9 reactions and 10 genes.

- Adenylyl-[ThiS protein] + S-sulfanylcysteine-[IscS protein] + NADPH <=> AMP + HS-[IscS protein] + NADP+ + Thiocarboxy-[ThiS protein] in the cytosol. tRNA uracil 4-sulfurtransferase, encoded by 1151201.3.2260_15.peg.
- ATP + L-cysteine + 1-deoxy-D-xylulose 5-phosphate + L-tyrosine => 4-Hydroxy-benzyl alcohol + 4-Methyl-5-(2-phosphoethyl)-thiazole + L-alanine + AMP + CO2 + H2O + H+ + Diphosphate in the cytosol. thiazole phosphate synthesis, encoded by unknown genes and (Q9W_RS07715 or Q9W_RS09475) and unknown genes.
- 2-Methyl-4-amino-5-hydroxymethylpyrimidine diphosphate + 4-Methyl-5-(2-phosphoethyl)-thiazole + H+ => Diphosphate + Thiamin monophosphate in the cytosol. thiamine-phosphate diphosphorylase (EC 2.5.1.3), encoded by Q9W_RS10435.
- 2-Methyl-4-amino-5-hydroxymethylpyrimidine diphosphate + 4-Methyl-5-[2-(phosphonooxy)ethyl]-1,3-thiazole-2-carboxylate + 2 H+ <=> CO2 + Diphosphate + Thiamin monophosphate in the cytosol. Thiamine-phosphate diphosphorylase, encoded by 1151201.3.1377_5.peg.
- ATP + Thiamin => AMP + H+ + Thiamine diphosphate in the cytosol. Thiamin Pyrophosphokinase (Ec 2.7.6.2), encoded by Q9W_RS15720.
- H2O + Thiamin => 4-Amino-5-hydroxymethyl-2-methylpyrimidine + 4-Methyl-5-(2-hydroxyethyl)-thiazole + H+ in the cytosol. thiaminase (EC 3.5.99.2), encoded by Q9W_RS10390.
- 4-Amino-5-hydroxymethyl-2-methylpyrimidine + ATP => 4-Amino-2-methyl-5-phosphomethylpyrimidine + ADP + H+ in the cytosol. hydroxymethylpyrimidine kinase (ATP) (EC 2.7.1.49), encoded by Q9W_RS10430.
- 4-Amino-2-methyl-5-phosphomethylpyrimidine + ATP => 2-Methyl-4-amino-5-hydroxymethylpyrimidine diphosphate + ADP in the cytosol. phosphomethylpyrimidine kinase (EC 2.7.4.7), encoded by 1151201.3.1376_18.peg.
- 4-Methyl-5-(2-hydroxyethyl)-thiazole + ATP => 4-Methyl-5-(2-phosphoethyl)-thiazole + ADP + H+ in the cytosol. hydroxyethylthiazole kinase (EC 2.7.1.50), encoded by Q9W_RS10440.

Genes: Q9W_RS10440, Q9W_RS10430, 1151201.3.1376_18.peg, 1151201.3.2260_15.peg, Q9W_RS07715, Q9W_RS09475, Q9W_RS15720, Q9W_RS10390, Q9W_RS10435, 1151201.3.1377_5.peg